Faecalibacterium prausnitzii M21/2 (cgj-tang/MAMBO_MCMC_run): Cell Envelope Biosynthesis
Organism: Faecalibacterium prausnitzii M21/2
59 reactions and 31 genes.
The model file names no subsystems; reactions are grouped by the subsystem or pathway that their identifiers have in BiGG, VMH, KEGG or MetaCyc, so a group may be only a fragment of its pathway.

1. 3-oxoacyl-[acyl-carrier-protein] reductase (n-C4:0), EC 1.1.1.100
   Acetoacetyl-ACP + proton + Nicotinamide adenine dinucleotide phosphate - reduced ⇌ (3R)-3-Hydroxyacyl-[acyl-carrier protein] + Nicotinamide adenine dinucleotide phosphate  (cytosol)
   Genes: g.1374.peg.2088 [g15] or g.1374.peg.2166 [g14] or g.1374.peg.2542 [g16] or g.1374.peg.2157 [g13]

2. 3-hydroxyacyl-[acyl-carrier-protein] dehydratase (n-C4:0), EC 4.2.1.59
   (3R)-3-Hydroxyacyl-[acyl-carrier protein] → But-2-enoyl-[acyl-carrier protein] + Water  (cytosol)

3. enoyl-[acyl-carrier-protein] reductase (NADH) (n-C4:0), EC 1.3.1.9
   But-2-enoyl-[acyl-carrier protein] + proton + Nicotinamide adenine dinucleotide - reduced → Butyryl-ACP (n-C4:0ACP) + Nicotinamide adenine dinucleotide  (cytosol)

4. 3-oxoacyl-[acyl-carrier-protein] synthase (n-C6:0), EC 2.3.1.41
   Butyryl-ACP (n-C4:0ACP) + proton + Malonyl-[acyl-carrier protein] → 3-Oxohexanoyl-[acyl-carrier protein] + acyl carrier protein + carbon dioxide  (cytosol)
   Genes: g.1374.peg.2708 [g17] and g.1374.peg.2203 [g18]

5. 3-oxoacyl-[acyl-carrier-protein] reductase (n-C6:0), EC 1.1.1.100
   3-Oxohexanoyl-[acyl-carrier protein] + proton + Nicotinamide adenine dinucleotide phosphate - reduced ⇌ (R)-3-Hydroxyhexanoyl-[acyl-carrier protein] + Nicotinamide adenine dinucleotide phosphate  (cytosol)
   Genes: g.1374.peg.2542 [g16] or g.1374.peg.2166 [g14] or g.1374.peg.2088 [g15] or g.1374.peg.2157 [g13]

6. 3-hydroxyacyl-[acyl-carrier-protein] dehydratase (n-C6:0), EC 4.2.1.59
   (R)-3-Hydroxyhexanoyl-[acyl-carrier protein] → Water + trans-Hex-2-enoyl-[acyl-carrier protein]  (cytosol)

7. enoyl-[acyl-carrier-protein] reductase (NADH) (n-C6:0), EC 1.3.1.9
   proton + Nicotinamide adenine dinucleotide - reduced + trans-Hex-2-enoyl-[acyl-carrier protein] → Hexanoyl-ACP (n-C6:0ACP) + Nicotinamide adenine dinucleotide  (cytosol)

8. 3-oxoacyl-[acyl-carrier-protein] synthase (n-C8:0), EC 2.3.1.41
   proton + Hexanoyl-ACP (n-C6:0ACP) + Malonyl-[acyl-carrier protein] → 3-Oxooctanoyl-[acyl-carrier protein] + acyl carrier protein + carbon dioxide  (cytosol)
   Genes: g.1374.peg.2203 [g18] and g.1374.peg.2708 [g17]

9. 3-oxoacyl-[acyl-carrier-protein] reductase (n-C8:0), EC 1.1.1.100
   3-Oxooctanoyl-[acyl-carrier protein] + proton + Nicotinamide adenine dinucleotide phosphate - reduced ⇌ (R)-3-Hydroxyoctanoyl-[acyl-carrier protein] + Nicotinamide adenine dinucleotide phosphate  (cytosol)
   Genes: g.1374.peg.2157 [g13] or g.1374.peg.2166 [g14] or g.1374.peg.2088 [g15] or g.1374.peg.2542 [g16]

10. 3-hydroxyacyl-[acyl-carrier-protein] dehydratase (n-C8:0), EC 4.2.1.59
   (R)-3-Hydroxyoctanoyl-[acyl-carrier protein] → Water + trans-Oct-2-enoyl-[acyl-carrier protein]  (cytosol)

11. enoyl-[acyl-carrier-protein] reductase (NADH) (n-C8:0), EC 1.3.1.9
   proton + Nicotinamide adenine dinucleotide - reduced + trans-Oct-2-enoyl-[acyl-carrier protein] → Nicotinamide adenine dinucleotide + Octanoyl-ACP (n-C8:0ACP)  (cytosol)

12. 3-oxoacyl-[acyl-carrier-protein] synthase (n-C10:0), EC 2.3.1.41
   proton + Malonyl-[acyl-carrier protein] + Octanoyl-ACP (n-C8:0ACP) → 3-Oxodecanoyl-[acyl-carrier protein] + acyl carrier protein + carbon dioxide  (cytosol)
   Genes: g.1374.peg.2708 [g17] and g.1374.peg.2203 [g18]

13. 3-oxoacyl-[acyl-carrier-protein] reductase (n-C10:0), EC 1.1.1.100
   3-Oxodecanoyl-[acyl-carrier protein] + proton + Nicotinamide adenine dinucleotide phosphate - reduced ⇌ (R)-3-Hydroxydecanoyl-[acyl-carrier protein] + Nicotinamide adenine dinucleotide phosphate  (cytosol)
   Genes: g.1374.peg.2157 [g13] or g.1374.peg.2166 [g14] or g.1374.peg.2088 [g15] or g.1374.peg.2542 [g16]

14. 3-hydroxyacyl-[acyl-carrier-protein] dehydratase (n-C10:0), EC 4.2.1.59
   (R)-3-Hydroxydecanoyl-[acyl-carrier protein] → Water + trans-Dec-2-enoyl-[acyl-carrier protein]  (cytosol)

15. enoyl-[acyl-carrier-protein] reductase (NADH) (n-C10:0), EC 1.3.1.9
   proton + Nicotinamide adenine dinucleotide - reduced + trans-Dec-2-enoyl-[acyl-carrier protein] → Decanoyl-ACP (n-C10:0ACP) + Nicotinamide adenine dinucleotide  (cytosol)

16. 3-oxoacyl-[acyl-carrier-protein] synthase (n-C12:0), EC 2.3.1.41
   Decanoyl-ACP (n-C10:0ACP) + proton + Malonyl-[acyl-carrier protein] → 3-Oxododecanoyl-[acyl-carrier protein] + acyl carrier protein + carbon dioxide  (cytosol)
   Genes: g.1374.peg.2203 [g18] and g.1374.peg.2708 [g17]

17. 3-oxoacyl-[acyl-carrier-protein] reductase (n-C12:0), EC 1.1.1.100
   3-Oxododecanoyl-[acyl-carrier protein] + proton + Nicotinamide adenine dinucleotide phosphate - reduced ⇌ (R)-3-Hydroxydodecanoyl-[acyl-carrier protein] + Nicotinamide adenine dinucleotide phosphate  (cytosol)
   Genes: g.1374.peg.2166 [g14] or g.1374.peg.2088 [g15] or g.1374.peg.2542 [g16] or g.1374.peg.2157 [g13]

18. 3-hydroxyacyl-[acyl-carrier-protein] dehydratase (n-C12:0), EC 4.2.1.59
   (R)-3-Hydroxydodecanoyl-[acyl-carrier protein] → Water + trans-Dodec-2-enoyl-[acyl-carrier protein]  (cytosol)

19. enoyl-[acyl-carrier-protein] reductase (NADH) (n-C12:0), EC 1.3.1.9
   proton + Nicotinamide adenine dinucleotide - reduced + trans-Dodec-2-enoyl-[acyl-carrier protein] → Dodecanoyl-ACP (n-C12:0ACP) + Nicotinamide adenine dinucleotide  (cytosol)

20. 3-oxoacyl-[acyl-carrier-protein] synthase (n-C14:0), EC 2.3.1.41
   Dodecanoyl-ACP (n-C12:0ACP) + proton + Malonyl-[acyl-carrier protein] → 3-Oxotetradecanoyl-[acyl-carrier protein] + acyl carrier protein + carbon dioxide  (cytosol)
   Genes: g.1374.peg.2203 [g18] and g.1374.peg.2708 [g17]

21. 3-oxoacyl-[acyl-carrier-protein] reductase (n-C14:0), EC 1.1.1.100
   3-Oxotetradecanoyl-[acyl-carrier protein] + proton + Nicotinamide adenine dinucleotide phosphate - reduced ⇌ (R)-3-Hydroxytetradecanoyl-[acyl-carrier protein] + Nicotinamide adenine dinucleotide phosphate  (cytosol)
   Genes: g.1374.peg.2542 [g16] or g.1374.peg.2166 [g14] or g.1374.peg.2088 [g15] or g.1374.peg.2157 [g13]

22. 3-hydroxyacyl-[acyl-carrier-protein] dehydratase (n-C14:0), EC 4.2.1.59
   (R)-3-Hydroxytetradecanoyl-[acyl-carrier protein] → Water + trans-Tetradec-2-enoyl-[acyl-carrier protein]  (cytosol)

23. enoyl-[acyl-carrier-protein] reductase (NADH) (n-C14:0), EC 1.3.1.9
   proton + Nicotinamide adenine dinucleotide - reduced + trans-Tetradec-2-enoyl-[acyl-carrier protein] → Myristoyl-ACP (n-C14:0ACP) + Nicotinamide adenine dinucleotide  (cytosol)

24. 3-oxoacyl-[acyl-carrier-protein] synthase (n-C16:0), EC 2.3.1.41
   proton + Malonyl-[acyl-carrier protein] + Myristoyl-ACP (n-C14:0ACP) → 3-Oxohexadecanoyl-[acyl-carrier protein] + acyl carrier protein + carbon dioxide  (cytosol)
   Genes: g.1374.peg.2708 [g17] and g.1374.peg.2203 [g18]

25. 3-oxoacyl-[acyl-carrier-protein] reductase (n-C16:0), EC 1.1.1.100
   3-Oxohexadecanoyl-[acyl-carrier protein] + proton + Nicotinamide adenine dinucleotide phosphate - reduced ⇌ R-3-hydroxypalmitoyl-[acyl-carrier protein] + Nicotinamide adenine dinucleotide phosphate  (cytosol)
   Genes: g.1374.peg.2157 [g13] or g.1374.peg.2166 [g14] or g.1374.peg.2088 [g15] or g.1374.peg.2542 [g16]

26. 3-hydroxyacyl-[acyl-carrier-protein] dehydratase (n-C16:0), EC 4.2.1.59
   R-3-hydroxypalmitoyl-[acyl-carrier protein] → Water + trans-Hexadec-2-enoyl-[acyl-carrier protein]  (cytosol)

27. enoyl-[acyl-carrier-protein] reductase (NADH) (n-C16:0), EC 1.3.1.9
   proton + Nicotinamide adenine dinucleotide - reduced + trans-Hexadec-2-enoyl-[acyl-carrier protein] → Nicotinamide adenine dinucleotide + Palmitoyl-ACP (n-C16:0ACP)  (cytosol)

28. 3-oxoacyl-[acyl-carrier-protein] synthase (n-C18:0), EC 2.3.1.41
   proton + Malonyl-[acyl-carrier protein] + Palmitoyl-ACP (n-C16:0ACP) → 3-Oxooctadecanoyl-[acyl-carrier protein] + acyl carrier protein + carbon dioxide  (cytosol)
   Genes: g.1374.peg.2708 [g17] and g.1374.peg.2203 [g18]

29. 3-oxoacyl-[acyl-carrier-protein] reductase (n-C18:0), EC 1.1.1.100
   3-Oxooctadecanoyl-[acyl-carrier protein] + proton + Nicotinamide adenine dinucleotide phosphate - reduced ⇌ (R)-3-Hydroxyoctadecanoyl-[acyl-carrier protein] + Nicotinamide adenine dinucleotide phosphate  (cytosol)
   Genes: g.1374.peg.2157 [g13] or g.1374.peg.2088 [g15] or g.1374.peg.2166 [g14] or g.1374.peg.2542 [g16]

30. 3-hydroxyacyl-[acyl-carrier-protein] dehydratase (n-C18:0), EC 4.2.1.59
   (R)-3-Hydroxyoctadecanoyl-[acyl-carrier protein] → Water + trans-octadec-2-enoyl-[acyl-carrier protein]  (cytosol)

31. enoyl-[acyl-carrier-protein] reductase (NADH) (n-C18:0), EC 1.3.1.9
   proton + Nicotinamide adenine dinucleotide - reduced + trans-octadec-2-enoyl-[acyl-carrier protein] → Nicotinamide adenine dinucleotide + Octadecanoyl-ACP (n-C18:0ACP)  (cytosol)

32. acyl-[acyl-carrier-protein] synthetase  (n-C12:0), EC 6.2.1.20
   acyl carrier protein + ATP + laurate → AMP + Dodecanoyl-ACP (n-C12:0ACP) + Diphosphate  (cytosol)

33. 3-oxoacyl-[acyl-carrier-protein] synthase (n-C12:1), EC 2.3.1.41
   cis-dec-3-enoyl-[acyl-carrier protein] (n-C10:1) + proton + Malonyl-[acyl-carrier protein] → 3-oxo-cis-dodec-5-enoyl-[acyl-carrier protein] + acyl carrier protein + carbon dioxide  (cytosol)

34. 3-oxoacyl-[acyl-carrier-protein] synthase (n-C16:1), EC 2.3.1.41
   proton + Malonyl-[acyl-carrier protein] + cis-tetradec-7-enoyl-[acyl-carrier protein] (n-C14:1) → 3-oxo-cis-palm-9-eoyl-[acyl-carrier protein] + acyl carrier protein + carbon dioxide  (cytosol)

35. enoyl-[acyl-carrier-protein] reductase (NADH) (n-C12:1), EC 1.3.1.9
   proton + Nicotinamide adenine dinucleotide - reduced + trans-3-cis-5-dodecenoyl-[acyl-carrier protein] → cis-dodec-5-enoyl-[acyl-carrier protein] (n-C12:1) + Nicotinamide adenine dinucleotide  (cytosol)

36. 3-oxoacyl-[acyl-carrier-protein] synthase (n-C14:1), EC 2.3.1.41
   cis-dodec-5-enoyl-[acyl-carrier protein] (n-C12:1) + proton + Malonyl-[acyl-carrier protein] → 3-oxo-cis-myristol-7-eoyl-[acyl-carrier protein] + acyl carrier protein + carbon dioxide  (cytosol)

37. enoyl-[acyl-carrier-protein] reductase (NADH) (n-C16:1), EC 1.3.1.9
   proton + Nicotinamide adenine dinucleotide - reduced + trans-3-cis-9-palmitoleoyl-[acyl-carrier protein] → cis-hexadec-9-enoyl-[acyl-carrier protein] (n-C16:1) + Nicotinamide adenine dinucleotide  (cytosol)

38. 3-oxoacyl-[acyl-carrier-protein] synthase (n-C18:1), EC 2.3.1.41
   proton + cis-hexadec-9-enoyl-[acyl-carrier protein] (n-C16:1) + Malonyl-[acyl-carrier protein] → 3-oxo-cis-vacc-11-enoyl-[acyl-carrier protein] + acyl carrier protein + carbon dioxide  (cytosol)

39. enoyl-[acyl-carrier-protein] reductase (NADH) (n-C18:1), EC 1.3.1.9
   proton + Nicotinamide adenine dinucleotide - reduced + trans-3-cis-11-vacceoyl-[acyl-carrier protein] → Nicotinamide adenine dinucleotide + cis-octadec-11-enoyl-[acyl-carrier protein] (n-C18:1)  (cytosol)

40. Ethanolamine ammonia-lyase, EC 4.3.1.7
   etha → acetaldehyde + Ammonium  (cytosol)
   Genes: g.1374.peg.2726 [g239]

41. glucosamine-1-phosphate N-acetyltransferase, EC 2.3.1.157
   Acetyl-CoA + D-Glucosamine 1-phosphate → N-Acetyl-D-glucosamine 1-phosphate + Coenzyme A + proton  (cytosol)
   Genes: 411485.10.peg.350 [g270]

42. UDP-N-acetylglucosamine diphosphorylase, EC 2.7.7.23
   N-Acetyl-D-glucosamine 1-phosphate + proton + UTP → Diphosphate + UDP-N-acetyl-alpha-D-glucosamine(2-)  (cytosol)
   Genes: 411485.10.peg.350 [g270]

43. UDP-N-acetylglucosamine:undecaprenylphosphate N-acetylglucosamine -1-phosphate transferase, EC 2.7.8.33
   UDP-N-acetyl-alpha-D-glucosamine(2-) + Undecaprenyl phosphate → UMP + Undecaprenyl diphospho N-acetyl-glucosamine  (cytosol)
   Genes: Unknown [g11]

44. UDP-N-acetylglucosamine 2-epimerase, EC 5.1.3.14
   UDP-N-acetyl-alpha-D-glucosamine(2-) ⇌ UDP-N-acetyl-D-mannosamine  (cytosol)
   Genes: g.1374.peg.1744 [g562] or g.1374.peg.1452 [g563]

45. UDP-N-acetylglucosamine-N-acetylmuramyl-(pentapeptide)pyrophosphoryl-undecaprenol N-acetylglucosamine transferase, EC 2.4.1.227
   UDP-N-acetyl-alpha-D-glucosamine(2-) + Undecaprenyl-diphospho-N-acetylmuramoyl-L-alanyl-D-glutamyl-meso-2,6-diaminopimeloyl-D-alanyl-D-alanine → proton + Undecaprenyl-diphospho-N-acetylmuramoyl-(N-acetylglucosamine)-L-ala-D-glu-meso-2,6-diaminopimeloyl-D-ala-D-ala + UDP  (cytosol)
   Genes: g.1374.peg.2232 [g567]

46. glucose-1-phosphate thymidylyltransferase, EC 2.7.7.24
   dTTP + D-Glucose 1-phosphate + proton → dTDP-glucose(2-) + Diphosphate  (cytosol)
   Genes: g.1374.peg.1420 [g271]

47. dTDPglucose 4,6-dehydratase, EC 4.2.1.46
   dTDP-glucose(2-) → dTDP-4-dehydro-6-deoxy-alpha-D-glucose(2-) + Water  (cytosol)
   Genes: g.1374.peg.1606 [g281] or g.1374.peg.1683 [g280]

48. dTDP-4-dehydrorhamnose 3,5-epimerase, EC 5.1.3.13
   dTDP-4-dehydro-6-deoxy-alpha-D-glucose(2-) → dTDP-4-dehydro-6-deoxy-L-mannose(2-)  (cytosol)
   Genes: g.1374.peg.364 [g518]

49. glutamine-fructose-6-phosphate transaminase, EC 2.6.1.16
   D-Fructose 6-phosphate + L-glutamine → D-Glucosamine 6-phosphate + L-glutamate(1-)  (cytosol)
   Genes: 411485.10.peg.2344 [g292]

50. phosphoglucosamine mutase, EC 5.4.2.10
   D-Glucosamine 1-phosphate ⇌ D-Glucosamine 6-phosphate  (cytosol)
   Genes: 411485.10.peg.2267 [g456] or 411485.10.peg.2492 [g457] or 411485.10.peg.882 [g458]

51. glutamate racemase, EC 5.1.1.3
   D-Glutamate ⇌ L-glutamate(1-)  (cytosol)
   Genes: 411485.10.peg.172 [g314]

52. UDP-N-acetylenolpyruvoylglucosamine reductase, EC 1.1.1.158
   proton + Nicotinamide adenine dinucleotide phosphate - reduced + UDP-N-acetyl-3-O-(1-carboxyvinyl)-D-glucosamine → Nicotinamide adenine dinucleotide phosphate + UDP-N-acetylmuramate  (cytosol)
   Genes: g.1374.peg.1553 [g570]

53. UDP-N-acetylmuramoyl-L-alanine synthetase, EC 6.3.2.8
   L-alanine + ATP + UDP-N-acetylmuramate → ADP + proton + hydrogenphosphate + UDP-N-acetylmuramoyl-L-alanine  (cytosol)
   Genes: g.1374.peg.2664 [g569]

54. UDP-N-acetylmuramoyl-L-alanyl-D-glutamate synthetase, EC 6.3.2.9
   ATP + D-Glutamate + UDP-N-acetylmuramoyl-L-alanine → ADP + proton + hydrogenphosphate + UDP-N-acetylmuramoyl-L-alanyl-D-glutamate  (cytosol)
   Genes: g.1374.peg.1388 [g568]

55. UDP-N-acetylmuramoyl-L-alanyl-D-glutamyl-meso-2,6-diaminopimelate synthetase, EC 6.3.2.13
   meso-2,6-Diaminoheptanedioate + ATP + UDP-N-acetylmuramoyl-L-alanyl-D-glutamate → ADP + proton + hydrogenphosphate + UDP-N-acetylmuramoyl-L-alanyl-D-gamma-glutamyl-meso-2,6-diaminopimelate  (cytosol)
   Genes: g.1374.peg.2424 [g561]

56. UDP-N-acetylmuramoyl-L-alanyl-D-glutamyl-meso-2,6-diaminopimeloyl-D-alanyl-D-alanine synthetase, EC 6.3.2.15
   D-Alanyl-D-alanine + ATP + UDP-N-acetylmuramoyl-L-alanyl-D-gamma-glutamyl-meso-2,6-diaminopimelate → ADP + proton + hydrogenphosphate + UDP-N-acetylmuramoyl-L-alanyl-D-glutamyl-meso-2,6-diaminopimeloyl-D-alanyl-D-alanine  (cytosol)
   Genes: g.1374.peg.2643 [g574]

57. phospho-N-acetylmuramoyl-pentapeptide-transferase (meso-2,6-diaminopimelate), EC 2.7.8.13
   Undecaprenyl phosphate + UDP-N-acetylmuramoyl-L-alanyl-D-glutamyl-meso-2,6-diaminopimeloyl-D-alanyl-D-alanine → Undecaprenyl-diphospho-N-acetylmuramoyl-L-alanyl-D-glutamyl-meso-2,6-diaminopimeloyl-D-alanyl-D-alanine + UMP  (cytosol)
   Genes: g.1374.peg.1949 [g152] or g.1374.peg.2002 [g153]

58. undecaprenyl-diphosphatase, EC 3.6.1.27
   Water + Undecaprenyl diphosphate → proton + hydrogenphosphate + Undecaprenyl phosphate  (cytosol)
   Genes: g.1374.peg.834 [g230]

59. UDPgalactopyranose mutase, EC 5.4.99.9
   UDP-D-galactose(2-) → UDP-D-galacto-1,4-furanose  (cytosol)
   Genes: g.1374.peg.1012 [g571] or g.1374.peg.919 [g572]

Genes: g.1374.peg.2157, g.1374.peg.2166, g.1374.peg.2088, g.1374.peg.2542, g.1374.peg.2708, g.1374.peg.2203, Unknown, g.1374.peg.2726, 411485.10.peg.350, g.1374.peg.1420, 411485.10.peg.2344, 411485.10.peg.172, g.1374.peg.1949, g.1374.peg.2002, 411485.10.peg.2267, 411485.10.peg.2492, 411485.10.peg.882, g.1374.peg.364, g.1374.peg.1606, g.1374.peg.1683, g.1374.peg.2424, g.1374.peg.1744, g.1374.peg.1452, g.1374.peg.2232, g.1374.peg.1388, g.1374.peg.2664, g.1374.peg.1553, g.1374.peg.834, g.1374.peg.1012, g.1374.peg.919, g.1374.peg.2643